# Biosynthesis of secondary metabolites - Listeria monocytogenes CFSAN006122 (part 2 of 2)
KEGG pathway lmv01110
Organism: Listeria monocytogenes CFSAN006122 (Prokaryotes > Bacteria > Bacilli > Listeria)
The steps and any description are KEGG's general ones. This genome's genes are matched to them by orthology.

## Further reactions
  Acetyl-CoA <=> Malonyl-CoA. ATP + Acetyl-CoA + HCO3- <=> ADP + Orthophosphate + Malonyl-CoA (R00742, EC 6.4.1.2). Catalysed by acetyl-CoA carboxylase, biotin carboxylase subunit: accC (Y193_08925); acetyl-CoA carboxylase carboxyl transferase subunit alpha: Y193_07840; acetyl-CoA carboxylase carboxyl transferase subunit beta: Y193_07835; acetyl-CoA carboxylase biotin carboxyl carrier protein: accB (Y193_08930).
  Acetate <=> Acetyl-CoA. ATP + Acetate + CoA <=> AMP + Diphosphate + Acetyl-CoA (R00235, EC 6.2.1.1). Catalysed by acetyl-CoA synthetase: Y193_01985.
  cis-beta-D-Glucosyl-2-hydroxycinnamate <=> cis-2-Hydroxycinnamate. cis-beta-D-Glucosyl-2-hydroxycinnamate + H2O <=> cis-2-Hydroxycinnamate + D-Glucose (R04998, EC 3.2.1.21). Catalysed by beta-glucosidase: Y193_01660, Y193_06935; beta-glucosidase: Y193_13940.
  Malonyl-CoA <=> Dodecanoyl-[acyl-carrier protein]. Malonyl-CoA + Acetyl-CoA <=> Dodecanoyl-[acyl-carrier protein] (R11671). Catalysed by 3-oxoacyl-[acyl-carrier protein] reductase: Y193_01510, fabG (Y193_06530), Y193_08735; enoyl-[acyl-carrier protein] reductase I: fabI (Y193_10900); [acyl-carrier-protein] S-malonyltransferase: fabD.
  L-Aspartate <=> Oxaloacetate. L-Aspartate + 2-Oxoglutarate <=> Oxaloacetate + L-Glutamate (R00355, EC 2.6.1.1). Catalysed by aspartate aminotransferase: Y193_06070.
  Phosphoenolpyruvate + Glycerone <=> Pyruvate + Glycerone phosphate (R01012, EC 2.7.1.121). Catalysed by phosphoenolpyruvate---glycerone phosphotransferase subunit DhaK: dhaK (Y193_02115), Y193_14045.
  sn-Glycerol 1-phosphate <=> Heptaprenylglyceryl phosphate. sn-Glycerol 1-phosphate + all-trans-Heptaprenyl diphosphate <=> Heptaprenylglyceryl phosphate + Diphosphate (R12699, EC 2.5.1.-). Catalysed by heptaprenylglyceryl phosphate synthase: Y193_06780.
  Heptaprenylglycerol <=> Diacetylheptaprenylglycerol. Heptaprenylglycerol + 2 Acetyl-CoA <=> Diacetylheptaprenylglycerol + 2 CoA (R12701, EC 2.3.1.-). Catalysed by heptaprenylglycerol acetyltransferase: Y193_03315.
  Pyruvate <=> Phosphoenolpyruvate. ATP + Pyruvate <=> ADP + Phosphoenolpyruvate (R00200, EC 2.7.1.40). Catalysed by pyruvate kinase: pyk (Y193_07850).
  Pyruvate <=> Acetyl-CoA. Pyruvate + CoA + NAD+ <=> Acetyl-CoA + CO2 + NADH + H+ (R00209, EC 1.2.1.104). Catalysed by pyruvate dehydrogenase E1 component subunit alpha: pdhA (Y193_10480); pyruvate dehydrogenase E1 component subunit beta: Y193_10475; dihydrolipoyl dehydrogenase: lpdA; pyruvate dehydrogenase E2 component (dihydrolipoyllysine-residue acetyltransferase): Y193_10470.
  Pyruvate <=> Acetyl-CoA. 2 Reduced ferredoxin + Acetyl-CoA + CO2 + 2 H+ <=> 2 Oxidized ferredoxin + Pyruvate + CoA (R01196, EC 1.2.7.1). Catalysed by pyruvate-ferredoxin/flavodoxin oxidoreductase: nifJ (Y193_11635).
  L-Tyrosine <=> 3-(4-Hydroxyphenyl)pyruvate. L-Tyrosine + 2-Oxoglutarate <=> 3-(4-Hydroxyphenyl)pyruvate + L-Glutamate (R00734, EC 2.6.1.1, 2.6.1.9). Catalysed by aspartate aminotransferase: Y193_06070; histidinol-phosphate aminotransferase: hisC.
  Dimethylallyl diphosphate <=> tRNA containing 6-isopentenyladenosine. Dimethylallyl diphosphate + tRNA adenine <=> Diphosphate + tRNA containing 6-isopentenyladenosine (R01122, EC 2.5.1.75). Catalysed by tRNA dimethylallyltransferase: miaA (Y193_09235).
  Dimethylallyl diphosphate <=> 1-Hydroxy-2-methyl-2-butenyl 4-diphosphate. Dimethylallyl diphosphate + 2 Oxidized ferredoxin + H2O <=> 1-Hydroxy-2-methyl-2-butenyl 4-diphosphate + 2 Reduced ferredoxin + 2 H+ (R08210, EC 1.17.7.4). Catalysed by 4-hydroxy-3-methylbut-2-en-1-yl diphosphate reductase: Y193_08450.
  Menaquinone <=> Menaquinol. Menaquinone + H+ + NADH <=> Menaquinol + NAD+ (R02964, EC 1.6.5.2). Catalysed by NAD(P)H dehydrogenase (quinone): Y193_06620; NAD(P)H dehydrogenase (quinone): Y193_13505.
  Phylloquinol <=> Phylloquinone. Phylloquinone + NADH + H+ <=> Phylloquinol + NAD+ (R03816, EC 1.6.5.2). Catalysed by NAD(P)H dehydrogenase (quinone): Y193_06620; NAD(P)H dehydrogenase (quinone): Y193_13505.
  (S)-2-Acetolactate <=> (R)-Acetoin. (S)-2-Acetolactate <=> (R)-Acetoin + CO2 (R02948, EC 4.1.1.5). Catalysed by acetolactate decarboxylase: budA (Y193_05620).
  2-Oxoglutarate <=> Succinyl-CoA. 2-Oxoglutarate + CoA + NAD+ <=> Succinyl-CoA + CO2 + NADH + H+ (R08549, EC 1.2.1.105). Catalysed by dihydrolipoyl dehydrogenase: lpdA.
  L-Glutamate <=> 2-Oxoglutarate. 2 L-Glutamate + NADP+ <=> L-Glutamine + 2-Oxoglutarate + NADPH + H+ (R00114, EC 1.4.1.13). Catalysed by glutamate synthase (NADPH) large chain: gltB (Y193_06910); glutamate synthase (NADPH) small chain: gltD (Y193_06915).
  L-Glutamate <=> L-Glutamyl 5-phosphate. ATP + L-Glutamate <=> ADP + L-Glutamyl 5-phosphate (R00239, EC 2.7.2.11). Catalysed by glutamate 5-kinase: proB (Y193_09400).
  L-Glutamate <=> N-Acetyl-L-glutamate. Acetyl-CoA + L-Glutamate <=> CoA + N-Acetyl-L-glutamate (R00259, EC 2.3.1.1). Catalysed by glutamate N-acetyltransferase / amino-acid N-acetyltransferase: argJ (Y193_07750).
  N-Acetyl-L-glutamate <=> N-Acetyl-L-glutamate 5-phosphate. ATP + N-Acetyl-L-glutamate <=> ADP + N-Acetyl-L-glutamate 5-phosphate (R02649, EC 2.7.2.8). Catalysed by acetylglutamate kinase: argB (Y193_07755).
  Uroporphyrinogen I <=> Coproporphyrinogen I. Uroporphyrinogen I <=> Coproporphyrinogen I + 4 CO2 (R04972, EC 4.1.1.37). Catalysed by uroporphyrinogen decarboxylase: hemE.
  Coproporphyrinogen III <=> Coproporphyrin III. Coproporphyrinogen III + 3 Oxygen <=> Coproporphyrin III + 3 Hydrogen peroxide (R04178, EC 1.3.3.15). Catalysed by protoporphyrinogen/coproporphyrinogen III oxidase: Y193_11355.
  Heme <=> Heme O. Heme + H2O + trans,trans-Farnesyl diphosphate <=> Heme O + Diphosphate (R07411, EC 2.5.1.141). Catalysed by heme o synthase: Y193_05245.
  Heme O <=> Heme A. Heme O + H2O + 2 Acceptor <=> Heme A + 2 Reduced acceptor (R07412, EC 1.17.99.9). Catalysed by heme a synthase: Y193_05240.
  Heme <=> 5-Oxo-delta-bilirubin. Heme + 5 Reduced acceptor + 4 Oxygen <=> 5-Oxo-delta-bilirubin + Fe2+ + Formaldehyde + 5 Acceptor + 4 H2O (R10468, EC 1.14.99.48). Catalysed by heme oxygenase (staphylobilin-producing): isdG (Y193_13320).
  3-Phospho-D-glycerate <=> 3-Phospho-D-glyceroyl phosphate. ATP + 3-Phospho-D-glycerate <=> ADP + 3-Phospho-D-glyceroyl phosphate (R01512, EC 2.7.2.3). Catalysed by phosphoglycerate kinase: pgk (Y193_03430).
  3-Phospho-D-glycerate <=> 3-Phosphonooxypyruvate. 3-Phospho-D-glycerate + NAD+ <=> 3-Phosphonooxypyruvate + NADH + H+ (R01513, EC 1.1.1.95). Catalysed by D-3-phosphoglycerate dehydrogenase / 2-oxoglutarate reductase: Y193_01465.
  L-Serine <=> Pyruvate. L-Serine <=> Pyruvate + Ammonia (R00220, EC 4.3.1.17, 4.3.1.19). Catalysed by L-serine dehydratase: sdaAB (Y193_06500), sdaAA (Y193_06505); threonine dehydratase: ilvA (Y193_05625).
  O-Phospho-L-serine <=> 3-Phosphonooxypyruvate. O-Phospho-L-serine + 2-Oxoglutarate <=> 3-Phosphonooxypyruvate + L-Glutamate (R04173, EC 2.6.1.52). Catalysed by phosphoserine aminotransferase: serC (Y193_01460).
  L-Cystathionine <=> L-Homocysteine. L-Cystathionine + H2O <=> L-Homocysteine + Ammonia + Pyruvate (R01286, EC 4.4.1.13). Catalysed by cysteine-S-conjugate beta-lyase: metC (Y193_07290); cysteine-S-conjugate beta-lyase: Y193_03865.
  L-Homocysteine <=> L-Methionine. 5-Methyltetrahydrofolate + L-Homocysteine <=> Tetrahydrofolate + L-Methionine (R00946, EC 2.1.1.13). Catalysed by methionine synthase / methylenetetrahydrofolate reductase (NADH): Y193_07295.
  2-(2'-Methylthio)ethylmalic acid <=> 3-(2'-Methylthio)ethylmalic acid (R08620, EC 4.2.1.170). Catalysed by 3-isopropylmalate/(R)-2-methylmalate dehydratase large subunit: leuC.
  2-Oxo-5-methylthiopentanoic acid <=> Homomethionine. 2-Oxo-5-methylthiopentanoic acid + L-Amino acid <=> Homomethionine + 2-Oxo acid (R08622, EC 2.6.1.-). Catalysed by branched-chain amino acid aminotransferase: Y193_10855.
  L-Homocysteine <=> L-Methionine. 5-Methyltetrahydropteroyltri-L-glutamate + L-Homocysteine <=> Tetrahydropteroyltri-L-glutamate + L-Methionine (R04405, EC 2.1.1.14). Catalysed by 5-methyltetrahydropteroyltriglutamate--homocysteine methyltransferase: metE (Y193_07280).
  D-Glycerate <=> 2-Phospho-D-glycerate. D-Glycerate + ATP <=> 2-Phospho-D-glycerate + ADP (R08572, EC 2.7.1.165). Catalysed by glycerate 2-kinase: Y193_01425, Y193_01905.
  2-Phospho-D-glycerate <=> Phosphoenolpyruvate. 2-Phospho-D-glycerate <=> Phosphoenolpyruvate + H2O (R00658, EC 4.2.1.11). Catalysed by enolase 1/2/3: Y193_03445.
  2-Phospho-D-glycerate <=> 3-Phospho-D-glycerate (R01518, EC 5.4.2.11, 5.4.2.12). Catalysed by 2,3-bisphosphoglycerate-dependent phosphoglycerate mutase: gpmA (Y193_04460); 2,3-bisphosphoglycerate-independent phosphoglycerate mutase: Y193_03440.
  Ammonia <=> Carbamoyl phosphate. ATP + Ammonia + HCO3- <=> ADP + Carbamoyl phosphate + H2O (R00150, EC 2.7.2.2). Catalysed by carbamate kinase: arcC (Y193_01050).
  Ammonia <=> L-Glutamine. L-Glutamine + H2O <=> L-Glutamate + Ammonia (R00256, EC 3.5.1.2, 6.3.5.5). Catalysed by carbamoyl-phosphate synthase large subunit: carB; carbamoyl-phosphate synthase small subunit: carA; phosphoribosylformylglycinamidine synthase subunit PurQ / glutaminase: purQ (Y193_06730).
  L-Proline <=> (S)-1-Pyrroline-5-carboxylate. L-Proline + NAD+ <=> (S)-1-Pyrroline-5-carboxylate + NADH + H+ (R01248, EC 1.5.1.2). Catalysed by pyrroline-5-carboxylate reductase: Y193_08770, proC (Y193_13815).
  L-Proline <=> (S)-1-Pyrroline-5-carboxylate. L-Proline + NADP+ <=> (S)-1-Pyrroline-5-carboxylate + NADPH + H+ (R01251, EC 1.5.1.2). Catalysed by pyrroline-5-carboxylate reductase: Y193_08770, proC.
  ATP + Glycerol <=> ADP + sn-Glycerol 3-phosphate (R00847, EC 2.7.1.30). Catalysed by glycerol kinase: glpK (Y193_08015), Y193_10570.
  Links Glycerol and Glycerone. Glycerol + NAD+ <=> Glycerone + NADH + H+ (R01034, EC 1.1.1.6). Catalysed by glycerol dehydrogenase: Y193_14065.
  Phosphatidate <=> CDP-diacylglycerol. CTP + Phosphatidate <=> Diphosphate + CDP-diacylglycerol (R01799, EC 2.7.7.41). Catalysed by phosphatidate cytidylyltransferase: Y193_09130.
  Phosphatidate <=> 1-Acyl-sn-glycerol 3-phosphate. Phosphatidate + CoA <=> 1-Acyl-sn-glycerol 3-phosphate + Acyl-CoA (R02241, EC 2.3.1.51). Catalysed by 1-acyl-sn-glycerol-3-phosphate acyltransferase: Y193_07470.
  Phosphatidylcholine <=> 1,2-Diacyl-sn-glycerol. Phosphatidylcholine + H2O <=> 1,2-Diacyl-sn-glycerol + Choline phosphate (R01312, EC 3.1.4.3). Catalysed by phospholipase C: plcB (Y193_00190).
  1,2-Diacyl-sn-glycerol <=> Phosphatidate. ATP + 1,2-Diacyl-sn-glycerol <=> ADP + Phosphatidate (R02240, EC 2.7.1.107). Catalysed by diacylglycerol kinase (ATP): Y193_06815.
  Phosphatidylethanolamine <=> 1,2-Diacyl-sn-glycerol. Phosphatidylethanolamine + H2O <=> 1,2-Diacyl-sn-glycerol + Ethanolamine phosphate (R02052, EC 3.1.4.3). Catalysed by phospholipase C: plcB.
  ADP <=> ATP. ATP + NDP <=> ADP + Nucleoside triphosphate (R00331, EC 2.7.4.6). Catalysed by nucleoside-diphosphate kinase: Y193_05910.
  L-Glutamate 5-semialdehyde <=> L-Glutamyl 5-phosphate. L-Glutamate 5-semialdehyde + Orthophosphate + NADP+ <=> L-Glutamyl 5-phosphate + NADPH + H+ (R03313, EC 1.2.1.41). Catalysed by glutamate-5-semialdehyde dehydrogenase: Y193_09405.
  N-Acetyl-L-glutamate 5-semialdehyde <=> N-Acetyl-L-glutamate 5-phosphate. N-Acetyl-L-glutamate 5-semialdehyde + Orthophosphate + NADP+ <=> N-Acetyl-L-glutamate 5-phosphate + NADPH + H+ (R03443, EC 1.2.1.38). Catalysed by N-acetyl-gamma-glutamyl-phosphate reductase: Y193_07745.
  sn-Glycerol 3-phosphate <=> Glycerone phosphate. sn-Glycerol 3-phosphate + NAD+ <=> Glycerone phosphate + NADH + H+ (R00842, EC 1.1.1.94). Catalysed by glycerol-3-phosphate dehydrogenase (NAD(P)+): Y193_05875.
  sn-Glycerol 3-phosphate <=> Glycerone phosphate. sn-Glycerol 3-phosphate + NADP+ <=> Glycerone phosphate + NADPH + H+ (R00844, EC 1.1.1.94). Catalysed by glycerol-3-phosphate dehydrogenase (NAD(P)+): Y193_05875.
  sn-Glycerol 3-phosphate <=> Glycerone phosphate. sn-Glycerol 3-phosphate + FAD <=> Glycerone phosphate + FADH2 (R00848, EC 1.1.5.3). Catalysed by glycerol-3-phosphate dehydrogenase: Y193_09240.
  sn-Glycerol 3-phosphate <=> 1-Acyl-sn-glycerol 3-phosphate. Acyl phosphate + sn-Glycerol 3-phosphate <=> 1-Acyl-sn-glycerol 3-phosphate + Orthophosphate (R12241, EC 2.3.1.275). Catalysed by acyl phosphate:glycerol-3-phosphate acyltransferase: plsY (Y193_09280).
  D-Ribulose 5-phosphate <=> D-Xylulose 5-phosphate (R01529, EC 5.1.3.1). Catalysed by ribulose-phosphate 3-epimerase: Y193_02300, Y193_02310, Y193_06475, rpe (Y193_13205), Y193_13235.
  2-Polyprenyl-6-methoxy-1,4-benzoquinone <=> 2-Polyprenyl-3-methyl-6-methoxy-1,4-benzoquinone. 2-Polyprenyl-6-methoxy-1,4-benzoquinone + S-Adenosyl-L-methionine <=> 2-Polyprenyl-3-methyl-6-methoxy-1,4-benzoquinone + S-Adenosyl-L-homocysteine (R08774). Catalysed by demethylmenaquinone methyltransferase / 2-methoxy-6-polyprenyl-1,4-benzoquinol methylase: menG.
  D-Fructose 6-phosphate <=> D-Fructose 1,6-bisphosphate. ATP + D-Fructose 6-phosphate <=> ADP + D-Fructose 1,6-bisphosphate (R00756, EC 2.7.1.11). Catalysed by 6-phosphofructokinase 1: Y193_07845.
  D-Fructose 1,6-bisphosphate <=> Glycerone phosphate + D-Glyceraldehyde 3-phosphate (R01068, EC 4.1.2.13). Catalysed by fructose-bisphosphate aldolase, class II: Y193_04820, Y193_04825, Y193_13985.
  D-Glyceraldehyde 3-phosphate <=> Glycerone phosphate (R01015, EC 5.3.1.1). Catalysed by triosephosphate isomerase (TIM): Y193_03435, Y193_14055.
  D-Glyceraldehyde 3-phosphate <=> 3-Phospho-D-glyceroyl phosphate. D-Glyceraldehyde 3-phosphate + Orthophosphate + NAD+ <=> 3-Phospho-D-glyceroyl phosphate + NADH + H+ (R01061, EC 1.2.1.12). Catalysed by glyceraldehyde 3-phosphate dehydrogenase (phosphorylating): gap (Y193_03425).
  D-Glyceraldehyde 3-phosphate + D-Fructose 6-phosphate <=> D-Erythrose 4-phosphate + D-Xylulose 5-phosphate. D-Fructose 6-phosphate + D-Glyceraldehyde 3-phosphate <=> D-Erythrose 4-phosphate + D-Xylulose 5-phosphate (R01067, EC 2.2.1.1). Catalysed by transketolase: tkt (Y193_02305), tkt (Y193_09180), Y193_10575, Y193_10580, tkt (Y193_14075).
  D-Glyceraldehyde 3-phosphate + Sedoheptulose 7-phosphate <=> D-Xylulose 5-phosphate + D-Ribose 5-phosphate. Sedoheptulose 7-phosphate + D-Glyceraldehyde 3-phosphate <=> D-Ribose 5-phosphate + D-Xylulose 5-phosphate (R01641, EC 2.2.1.1). Catalysed by transketolase: tkt, Y193_10575, Y193_10580.
  D-Ribose 5-phosphate <=> 5-Phospho-alpha-D-ribose 1-diphosphate. ATP + D-Ribose 5-phosphate <=> AMP + 5-Phospho-alpha-D-ribose 1-diphosphate (R01049, EC 2.7.6.1). Catalysed by ribose-phosphate pyrophosphokinase: Y193_00220, prs (Y193_13185).
  D-Ribose 5-phosphate <=> D-Ribulose 5-phosphate (R01056, EC 5.3.1.6). Catalysed by ribose 5-phosphate isomerase A: rpiA (Y193_10870); ribose 5-phosphate isomerase B: rpiB (Y193_02230), rpiB (Y193_02295), rpiB (Y193_13240), rpiB (Y193_14060).
  D-Glyceraldehyde 3-phosphate + Sedoheptulose 7-phosphate <=> D-Erythrose 4-phosphate + D-Fructose 6-phosphate. Sedoheptulose 7-phosphate + D-Glyceraldehyde 3-phosphate <=> D-Erythrose 4-phosphate + D-Fructose 6-phosphate (R08575, EC 2.2.1.2). Catalysed by transaldolase: fsa (Y193_01870), fsa (Y193_14070).
  D-Fructose 6-phosphate <=> D-Fructose 1,6-bisphosphate. D-Fructose 1,6-bisphosphate + H2O <=> D-Fructose 6-phosphate + Orthophosphate (R00762, EC 3.1.3.11). Catalysed by fructose-1,6-bisphosphatase III: Y193_11630.
  2-Oxoadipate <=> Glutaryl-CoA. 2-Oxoadipate + CoA + NAD+ <=> Glutaryl-CoA + CO2 + NADH + H+ (R01933, EC 1.2.1.-). Catalysed by dihydrolipoyl dehydrogenase: lpdA.
  Indole <=> L-Tryptophan. L-Serine + Indole <=> L-Tryptophan + H2O (R00674, EC 4.2.1.20). Catalysed by tryptophan synthase alpha chain: Y193_07570; tryptophan synthase beta chain: trpB.
  2,3,4,5-Tetrahydrodipicolinate <=> N-Acetyl-L-2-amino-6-oxopimelate. 2,3,4,5-Tetrahydrodipicolinate + Acetyl-CoA + H2O <=> N-Acetyl-L-2-amino-6-oxopimelate + CoA (R04364, EC 2.3.1.89). Catalysed by tetrahydrodipicolinate N-acetyltransferase: dapD (Y193_10690).
  L-Arginine <=> L-Citrulline. L-Arginine + H2O <=> L-Citrulline + Ammonia (R00552, EC 3.5.3.6). Catalysed by arginine deiminase: arcA (Y193_01030).
  Agmatine <=> N-Carbamoylputrescine. Agmatine + H2O <=> N-Carbamoylputrescine + Ammonia (R01416, EC 3.5.3.12). Catalysed by agmatine deiminase: aguA (Y193_01045), aguA (Y193_01055).
  Prephenate <=> 3-(4-Hydroxyphenyl)pyruvate. Prephenate + NAD+ <=> 3-(4-Hydroxyphenyl)pyruvate + CO2 + NADH + H+ (R01728, EC 1.3.1.12). Catalysed by prephenate dehydrogenase: Y193_05935.
  Isocitrate <=> Oxalosuccinate. Isocitrate + NADP+ <=> Oxalosuccinate + NADPH + H+ (R01899, EC 1.1.1.42). Catalysed by isocitrate dehydrogenase: Y193_07870.
  Oxalosuccinate <=> 2-Oxoglutarate. Oxalosuccinate <=> 2-Oxoglutarate + CO2 (R00268, EC 1.1.1.42). Catalysed by isocitrate dehydrogenase: Y193_07870.
  (S)-Malate <=> Fumarate. (S)-Malate <=> Fumarate + H2O (R01082, EC 4.2.1.2). Catalysed by fumarate hydratase, class II: fumC (Y193_04360).
  D-Glucose 1-phosphate <=> alpha-D-Glucose 6-phosphate (R00959, EC 5.4.2.2). Catalysed by phosphoglucomutase: Y193_03340.
  alpha-D-Glucose 6-phosphate <=> beta-D-Glucose 6-phosphate (R02739, EC 5.3.1.9). Catalysed by glucose-6-phosphate isomerase: Y193_03880.
  beta-D-Glucose 6-phosphate <=> D-Glucono-1,5-lactone 6-phosphate. beta-D-Glucose 6-phosphate + NADP+ <=> D-Glucono-1,5-lactone 6-phosphate + NADPH + H+ (R02736, EC 1.1.1.363, 1.1.1.49). Catalysed by glucose-6-phosphate 1-dehydrogenase: Y193_05690.
  D-Glucono-1,5-lactone 6-phosphate <=> 6-Phospho-D-gluconate. D-Glucono-1,5-lactone 6-phosphate + H2O <=> 6-Phospho-D-gluconate (R02035, EC 3.1.1.31). Catalysed by 6-phosphogluconolactonase: Y193_12945.
  6-Phospho-D-gluconate <=> D-Ribulose 5-phosphate. 6-Phospho-D-gluconate + NADP+ <=> D-Ribulose 5-phosphate + CO2 + NADPH + H+ (R01528, EC 1.1.1.44). Catalysed by 6-phosphogluconate dehydrogenase: gndA (Y193_08825).
  6-Phospho-D-gluconate <=> D-Ribulose 5-phosphate. 6-Phospho-D-gluconate + NAD+ <=> D-Ribulose 5-phosphate + CO2 + NADH + H+ (R10221, EC 1.1.1.343). Catalysed by 6-phosphogluconate dehydrogenase: gndA.
  beta-D-Glucose 6-phosphate <=> D-Glucono-1,5-lactone 6-phosphate. beta-D-Glucose 6-phosphate + NAD+ <=> D-Glucono-1,5-lactone 6-phosphate + NADH + H+ (R10907, EC 1.1.1.363). Catalysed by glucose-6-phosphate 1-dehydrogenase: Y193_05690.
  alpha-D-Glucose 6-phosphate <=> beta-D-Fructose 6-phosphate (R02740, EC 5.3.1.9). Catalysed by glucose-6-phosphate isomerase: Y193_03880.
  alpha-D-Glucose 6-phosphate <=> D-Fructose 6-phosphate (R13199, EC 5.3.1.9). Catalysed by glucose-6-phosphate isomerase: Y193_03880.
  D-Glucose 1-phosphate <=> D-Glucose 6-phosphate (R08639, EC 5.4.2.2). Catalysed by phosphoglucomutase: Y193_03340.
  D-Glucose 6-phosphate <=> D-Glucose. ATP + D-Glucose <=> ADP + D-Glucose 6-phosphate (R00299, EC 2.7.1.2). Catalysed by glucokinase: Y193_09015.
  D-Gluconic acid <=> 6-Phospho-D-gluconate. ATP + D-Gluconic acid <=> ADP + 6-Phospho-D-gluconate (R01737, EC 2.7.1.12). Catalysed by gluconokinase: Y193_02025.
  D-Glucose 6-phosphate <=> D-Fructose 6-phosphate (R00771, EC 5.3.1.9). Catalysed by glucose-6-phosphate isomerase: Y193_03880.
  1D-myo-Inositol 3-phosphate <=> myo-Inositol. 1D-myo-Inositol 3-phosphate + H2O <=> myo-Inositol + Orthophosphate (R01187, EC 3.1.3.25). Catalysed by myo-inositol-1(or 4)-monophosphatase: Y193_10425.
  Starch <=> Maltose + Dextrin. Starch <=> Dextrin + Maltose (R02112, EC 3.2.1.133). Catalysed by cyclomaltodextrinase / maltogenic alpha-amylase / neopullulanase: Y193_04885.
  Maltodextrin <=> Maltose. Maltodextrin + H2O <=> Maltose (R11262, EC 3.2.1.133). Catalysed by cyclomaltodextrinase / maltogenic alpha-amylase / neopullulanase: Y193_04885.
  L-Homoserine <=> O-Succinyl-L-homoserine. Succinyl-CoA + L-Homoserine <=> CoA + O-Succinyl-L-homoserine (R01777, EC 2.3.1.46). Catalysed by homoserine O-acetyltransferase/O-succinyltransferase: metX (Y193_12765).
  O-Succinyl-L-homoserine <=> Succinate + L-Cystathionine. O-Succinyl-L-homoserine + L-Cysteine <=> L-Cystathionine + Succinate (R03260, EC 2.5.1.48). Catalysed by cystathionine gamma-synthase: Y193_07285.
  L-Threonine <=> 2-Oxobutanoate. L-Threonine <=> 2-Oxobutanoate + Ammonia (R00996, EC 4.3.1.19). Catalysed by threonine dehydratase: ilvA.
  Fe-coproporphyrin III <=> Coproporphyrin III. Fe-coproporphyrin III + 2 H+ <=> Coproporphyrin III + Fe2+ (R11329, EC 4.99.1.9). Catalysed by protoporphyrin/coproporphyrin ferrochelatase: hemH.
  Aminofructose 6-phosphate <=> Iminoerythrose 4-phosphate. Aminofructose 6-phosphate + D-Ribose 5-phosphate <=> Iminoerythrose 4-phosphate + Sedoheptulose 7-phosphate (R06590, EC 2.2.1.1). Catalysed by transketolase: tkt, Y193_10575, Y193_10580.
  AMP <=> ADP. ATP + AMP <=> 2 ADP (R00127, EC 2.7.4.3). Catalysed by adenylate kinase: Y193_02550.
  IMP <=> 1-(5'-Phosphoribosyl)-5-formamido-4-imidazolecarboxamide. IMP + H2O <=> 1-(5'-Phosphoribosyl)-5-formamido-4-imidazolecarboxamide (R01127, EC 3.5.4.10). Catalysed by phosphoribosylaminoimidazolecarboxamide formyltransferase / IMP cyclohydrolase: Y193_06755.
  IMP <=> Xanthosine 5'-phosphate. IMP + NAD+ + H2O <=> Xanthosine 5'-phosphate + NADH + H+ (R01130, EC 1.1.1.205). Catalysed by IMP dehydrogenase: Y193_00520, guaB (Y193_01790).
  Xanthosine 5'-phosphate <=> Xanthine. Xanthosine 5'-phosphate + Diphosphate <=> Xanthine + 5-Phospho-alpha-D-ribose 1-diphosphate (R02142, EC 2.4.2.22, 2.4.2.8). Catalysed by xanthine phosphoribosyltransferase: Y193_06135; bifunctional protein TilS/HprT: Y193_14690.
  Xanthosine <=> Xanthine. Xanthosine + Orthophosphate <=> Xanthine + alpha-D-Ribose 1-phosphate (R02297, EC 2.4.2.1). Catalysed by purine-nucleoside phosphorylase: Y193_05785; purine-nucleoside phosphorylase: deoD (Y193_06280).
  L-Asparagine <=> L-Aspartate. L-Asparagine + H2O <=> L-Aspartate + Ammonia (R00485, EC 3.5.1.1). Catalysed by L-asparaginase: Y193_05855.
  L-Asparagine <=> L-Aspartate. ATP + L-Aspartate + L-Glutamine + H2O <=> AMP + Diphosphate + L-Asparagine + L-Glutamate (R00578, EC 6.3.5.4). Catalysed by asparagine synthase (glutamine-hydrolysing): asnB (Y193_07370).
  (S)-Lactate <=> Pyruvate. (S)-Lactate + NAD+ <=> Pyruvate + NADH + H+ (R00703, EC 1.1.1.27). Catalysed by L-lactate dehydrogenase: Y193_00165, Y193_07350, Y193_08035.
  Ethanol <=> Acetaldehyde. Ethanol + NAD+ <=> Acetaldehyde + NADH + H+ (R00754, EC 1.1.1.1). Catalysed by acetaldehyde dehydrogenase / alcohol dehydrogenase: adhE (Y193_07535).
  5-Phosphoribosylamine <=> 5-Phospho-alpha-D-ribose 1-diphosphate. 5-Phosphoribosylamine + Diphosphate + L-Glutamate <=> L-Glutamine + 5-Phospho-alpha-D-ribose 1-diphosphate + H2O (R01072, EC 2.4.2.14). Catalysed by amidophosphoribosyltransferase: purF (Y193_06740).
  L-Leucine <=> 4-Methyl-2-oxopentanoate. L-Leucine + 2-Oxoglutarate <=> 4-Methyl-2-oxopentanoate + L-Glutamate (R01090, EC 2.6.1.42). Catalysed by branched-chain amino acid aminotransferase: Y193_10855.
  alpha-D-Glucose <=> beta-D-Glucose (R01602, EC 5.1.3.3). Catalysed by aldose 1-epimerase: Y193_03335.
  beta-D-Glucose <=> beta-D-Glucose 6-phosphate. ATP + beta-D-Glucose <=> ADP + beta-D-Glucose 6-phosphate (R01600, EC 2.7.1.2). Catalysed by glucokinase: Y193_09015.
  Apo-[acyl-carrier protein] <=> Acyl-carrier protein. CoA + Apo-[acyl-carrier protein] <=> Adenosine 3',5'-bisphosphate + Acyl-carrier protein (R01625, EC 2.7.8.7). Catalysed by holo-[acyl-carrier protein] synthase: Y193_11350.
  alpha-D-Glucose <=> alpha-D-Glucose 6-phosphate. ATP + alpha-D-Glucose <=> ADP + alpha-D-Glucose 6-phosphate (R01786, EC 2.7.1.2). Catalysed by glucokinase: Y193_09015.
  N-Acetylornithine <=> N-Acetyl-L-glutamate 5-semialdehyde. N-Acetylornithine + 2-Oxoglutarate <=> N-Acetyl-L-glutamate 5-semialdehyde + L-Glutamate (R02283, EC 2.6.1.11). Catalysed by acetylornithine/N-succinyldiaminopimelate aminotransferase: Y193_07760.
  Prunasin <=> Mandelonitrile. Prunasin + H2O <=> Mandelonitrile + D-Glucose (R02558, EC 3.2.1.21). Catalysed by beta-glucosidase: Y193_01660, Y193_06935; beta-glucosidase: Y193_13940.
  N6-Acetyl-LL-2,6-diaminoheptanedioate <=> LL-2,6-Diaminoheptanedioate. N6-Acetyl-LL-2,6-diaminoheptanedioate + H2O <=> Acetate + LL-2,6-Diaminoheptanedioate (R02733, EC 3.5.1.47). Catalysed by N-acetyldiaminopimelate deacetylase: Y193_10685.
  Prunasin <=> Amygdalin. Prunasin + D-Glucose <=> Amygdalin + H2O (R02985, EC 3.2.1.21). Catalysed by beta-glucosidase: Y193_01660, Y193_06935; beta-glucosidase: Y193_13940.
  Links (S)-2-Methylbutanoyl-CoA and CoA. (S)-2-Methylbutanoyl-CoA + Enzyme N6-(dihydrolipoyl)lysine <=> CoA + [Dihydrolipoyllysine-residue (2-methylpropanoyl)transferase] S-(2-methylbutanoyl)dihydrolipoyllysine (R03174, EC 2.3.1.168). Catalysed by 2-oxoisovalerate dehydrogenase E2 component (dihydrolipoyl transacylase): Y193_08840.
  5-Phosphoribosylamine <=> 5'-Phosphoribosylglycinamide. ATP + 5-Phosphoribosylamine + Glycine <=> ADP + Orthophosphate + 5'-Phosphoribosylglycinamide (R04144, EC 6.3.4.13). Catalysed by phosphoribosylamine---glycine ligase: purD (Y193_06760).
  5'-Phosphoribosylglycinamide <=> 5'-Phosphoribosyl-N-formylglycinamide. 10-Formyltetrahydrofolate + 5'-Phosphoribosylglycinamide <=> Tetrahydrofolate + 5'-Phosphoribosyl-N-formylglycinamide (R04325, EC 2.1.2.2). Catalysed by phosphoribosylglycinamide formyltransferase 1: purN (Y193_06750).
  5'-Phosphoribosyl-N-formylglycinamide <=> 2-(Formamido)-N1-(5'-phosphoribosyl)acetamidine. ATP + 5'-Phosphoribosyl-N-formylglycinamide + L-Glutamine + H2O <=> ADP + Orthophosphate + 2-(Formamido)-N1-(5'-phosphoribosyl)acetamidine + L-Glutamate (R04463, EC 6.3.5.3). Catalysed by phosphoribosylformylglycinamidine synthase subunit PurS: purS (Y193_06725); phosphoribosylformylglycinamidine synthase subunit PurQ / glutaminase: purQ; phosphoribosylformylglycinamidine synthase subunit PurL: purL (Y193_06735).
  2-(Formamido)-N1-(5'-phosphoribosyl)acetamidine <=> Aminoimidazole ribotide. ATP + 2-(Formamido)-N1-(5'-phosphoribosyl)acetamidine <=> ADP + Orthophosphate + Aminoimidazole ribotide (R04208, EC 6.3.3.1). Catalysed by phosphoribosylformylglycinamidine cyclo-ligase: Y193_06745.
  Aminoimidazole ribotide <=> 5-Carboxyamino-1-(5-phospho-D-ribosyl)imidazole. ATP + Aminoimidazole ribotide + HCO3- <=> ADP + Orthophosphate + 5-Carboxyamino-1-(5-phospho-D-ribosyl)imidazole (R07404, EC 6.3.4.18). Catalysed by 5-(carboxyamino)imidazole ribonucleotide synthase: purK (Y193_06710).
  5-Carboxyamino-1-(5-phospho-D-ribosyl)imidazole <=> 1-(5-Phospho-D-ribosyl)-5-amino-4-imidazolecarboxylate (R07405, EC 5.4.99.18). Catalysed by 5-(carboxyamino)imidazole ribonucleotide mutase: purE (Y193_06705).
  1-(5-Phospho-D-ribosyl)-5-amino-4-imidazolecarboxylate <=> 1-(5'-Phosphoribosyl)-5-amino-4-(N-succinocarboxamide)-imidazole. ATP + 1-(5-Phospho-D-ribosyl)-5-amino-4-imidazolecarboxylate + L-Aspartate <=> ADP + Orthophosphate + 1-(5'-Phosphoribosyl)-5-amino-4-(N-succinocarboxamide)-imidazole (R04591, EC 6.3.2.6). Catalysed by phosphoribosylaminoimidazole-succinocarboxamide synthase: Y193_06720.
  1-(5'-Phosphoribosyl)-5-amino-4-(N-succinocarboxamide)-imidazole <=> 1-(5'-Phosphoribosyl)-5-amino-4-imidazolecarboxamide. 1-(5'-Phosphoribosyl)-5-amino-4-(N-succinocarboxamide)-imidazole <=> Fumarate + 1-(5'-Phosphoribosyl)-5-amino-4-imidazolecarboxamide (R04559, EC 4.3.2.2). Catalysed by adenylosuccinate lyase: purB (Y193_06715).
  1-(5'-Phosphoribosyl)-5-amino-4-imidazolecarboxamide <=> 1-(5'-Phosphoribosyl)-5-formamido-4-imidazolecarboxamide. 10-Formyltetrahydrofolate + 1-(5'-Phosphoribosyl)-5-amino-4-imidazolecarboxamide <=> Tetrahydrofolate + 1-(5'-Phosphoribosyl)-5-formamido-4-imidazolecarboxamide (R04560, EC 2.1.2.3). Catalysed by phosphoribosylaminoimidazolecarboxamide formyltransferase / IMP cyclohydrolase: Y193_06755.
  N6-Acetyl-LL-2,6-diaminoheptanedioate <=> N-Acetyl-L-2-amino-6-oxopimelate. N6-Acetyl-LL-2,6-diaminoheptanedioate + 2-Oxoglutarate <=> N-Acetyl-L-2-amino-6-oxopimelate + L-Glutamate (R04467, EC 2.6.1.-). Catalysed by aminotransferase: Y193_10715.
  2-Octaprenyl-6-methoxy-1,4-benzoquinone <=> 2-Octaprenyl-3-methyl-6-methoxy-1,4-benzoquinone. 2-Octaprenyl-6-methoxy-1,4-benzoquinone + S-Adenosyl-L-methionine <=> 2-Octaprenyl-3-methyl-6-methoxy-1,4-benzoquinone + S-Adenosyl-L-homocysteine (R04990). Catalysed by demethylmenaquinone methyltransferase / 2-methoxy-6-polyprenyl-1,4-benzoquinol methylase: menG.
  Links Sinigrin and Sinigrin-6-phosphate. Sinigrin + Protein N(pi)-phospho-L-histidine <=> Sinigrin-6-phosphate + Protein histidine (R13791, EC 2.7.1.-). Catalysed by beta-glucoside PTS system EIICBA component: Y193_01140, Y193_01715, Y193_10565.
  UDP-glucose <=> D-Glucose 1-phosphate. UTP + D-Glucose 1-phosphate <=> Diphosphate + UDP-glucose (R00289, EC 2.7.7.9). Catalysed by UTP--glucose-1-phosphate uridylyltransferase: galU (Y193_10340).
  D-Fructose <=> D-Fructose 6-phosphate. ATP + D-Fructose <=> ADP + D-Fructose 6-phosphate (R00760, EC 2.7.1.4). Catalysed by fructokinase: Y193_11705.
  Sucrose <=> D-Fructose. Sucrose + H2O <=> D-Fructose + D-Glucose (R00801, EC 3.2.1.20). Catalysed by alpha-glucosidase: Y193_00305.
  (S)-3-Methyl-2-oxopentanoic acid + Enzyme N6-(lipoyl)lysine <=> [Dihydrolipoyllysine-residue (2-methylpropanoyl)transferase] S-(2-methylbutanoyl)dihydrolipoyllysine + CO2 (R04225, EC 1.2.4.4). Catalysed by 2-oxoisovalerate dehydrogenase E1 component subunit alpha: Y193_08850; 2-oxoisovalerate dehydrogenase E1 component subunit beta: Y193_08845.
  Enzyme N6-(dihydrolipoyl)lysine + NAD+ <=> Enzyme N6-(lipoyl)lysine + NADH + H+ (R07618, EC 1.8.1.4). Catalysed by dihydrolipoyl dehydrogenase: lpdA.
  Sinigrin-6-phosphate + H2O <=> Allyl isothiocyanate + Sulfate + D-Glucose 6-phosphate (R13792, EC 3.2.1.86). Catalysed by 6-phospho-beta-glucosidase: ascB (Y193_01185), Y193_01720, Y193_01770, Y193_11160, Y193_12865, Y193_14195, Y193_14440, ascB (Y193_14500).

## Other genes on the map
  ppdK (Y193_06225): pyruvate, phosphate dikinase [K01006; EC 2.7.9.1]
  plsX (Y193_06520): phosphate acyltransferase PlsX [K03621; EC 2.3.1.274]

## Modules complete in this genome
  Valine/isoleucine biosynthesis, pyruvate => valine / 2-oxobutanoate => isoleucine (M00019)
  Cysteine biosynthesis, serine => cysteine (M00021)
  Shikimate pathway, phosphoenolpyruvate + erythrose-4P => chorismate (M00022)
  Tryptophan biosynthesis, chorismate => tryptophan (M00023)
  C10-C20 isoprenoid biosynthesis, bacteria (M00364)
  Histidine biosynthesis, PRPP => histidine (M00026)
  Menaquinone biosynthesis, chorismate (+ polyprenyl-PP) => menaquinol (M00116)
  Pantothenate biosynthesis, valine/L-aspartate => pantothenate (M00119)
  Threonine biosynthesis, aspartate => homoserine => threonine (M00018)
  C5 isoprenoid biosynthesis, non-mevalonate pathway (M00096)
  Leucine biosynthesis, 2-oxoisovalerate => 2-oxoisocaproate (M00432)

## Related pathways
  Glycolysis / Gluconeogenesis; Citrate cycle (TCA cycle); Pentose phosphate pathway; Ubiquinone and other terpenoid-quinone biosynthesis; Arginine biosynthesis; Purine metabolism; Alanine, aspartate and glutamate metabolism; Glycine, serine and threonine metabolism; Monobactam biosynthesis; Cysteine and methionine metabolism; Valine, leucine and isoleucine degradation; Valine, leucine and isoleucine biosynthesis; Lysine biosynthesis; Carbapenem biosynthesis; Histidine metabolism; Tryptophan metabolism; Phenylalanine, tyrosine and tryptophan biosynthesis; Novobiocin biosynthesis; Cyanoamino acid metabolism; Starch and sucrose metabolism; Streptomycin biosynthesis; Glycerophospholipid metabolism; Glyoxylate and dicarboxylate metabolism; Butanoate metabolism; Riboflavin metabolism; Pantothenate and CoA biosynthesis; Porphyrin metabolism; Terpenoid backbone biosynthesis; Carotenoid biosynthesis; Biosynthesis of various plant secondary metabolites
